A KEGG organism pathway
Organism: Pseudomonas sp. W03 (Prokaryotes > Bacteria > other Gammaproteobacteria > Pseudomonas)
Derived from the reference map by orthology, which does not show that the pathway is active here.

Reaction sequence 1
(1) ADP => dADP. dADP + Thioredoxin disulfide + H2O <=> Thioredoxin + ADP (R02017, EC 1.17.4.1). Catalysed by ribonucleoside-diphosphate reductase alpha chain: SD196_00890, SD196_09585; ribonucleoside-diphosphate reductase beta chain: SD196_09580.
(2) dADP <=> dATP. ATP + dADP <=> ADP + dATP (R01137, EC 2.7.4.6). Catalysed by nucleoside-diphosphate kinase: ndk (SD196_21270).
(3) New starting compound: GDP => dGDP. dGDP + Thioredoxin disulfide + H2O <=> GDP + Thioredoxin (R02019, EC 1.17.4.1). Catalysed by ribonucleoside-diphosphate reductase alpha chain: SD196_00890, SD196_09585; ribonucleoside-diphosphate reductase beta chain: SD196_09580.
(4) dGDP <=> dGTP. ATP + dGDP <=> ADP + dGTP (R01857, EC 2.7.4.6). Catalysed by nucleoside-diphosphate kinase: ndk.
(5) New starting compound: CDP => dCDP. dCDP + Thioredoxin disulfide + H2O <=> Thioredoxin + CDP (R02024, EC 1.17.4.1). Catalysed by ribonucleoside-diphosphate reductase alpha chain: SD196_00890, SD196_09585; ribonucleoside-diphosphate reductase beta chain: SD196_09580.
(6) dCDP <=> dCTP. ATP + dCDP <=> ADP + dCTP (R02326, EC 2.7.4.6). Catalysed by nucleoside-diphosphate kinase: ndk.
(7) New starting compound: UDP <=> dUDP. dUDP + Thioredoxin disulfide + H2O <=> Thioredoxin + UDP (R02018, EC 1.17.4.1). Catalysed by ribonucleoside-diphosphate reductase alpha chain: SD196_00890, SD196_09585; ribonucleoside-diphosphate reductase beta chain: SD196_09580.
(8) dUDP <=> dUTP. ATP + dUDP <=> ADP + dUTP (R02331, EC 2.7.4.6). Catalysed by nucleoside-diphosphate kinase: ndk.

Reaction sequence 2
(1) UDP <=> dUDP. Reaction R02018 (SD196_00890, SD196_09585, SD196_09580), as in step 7 of reaction sequence 1.
(2) dUDP <=> dUTP. Reaction R02331 (ndk), as in step 8 of reaction sequence 1.
(3) dUTP => dUMP. dUTP + H2O <=> dUMP + Diphosphate (R02100, EC 3.6.1.23). Catalysed by dUTP diphosphatase: dut (SD196_26460).
(4) dUMP => dTMP. dUMP + 5,10-Methylenetetrahydrofolate <=> Dihydrofolate + dTMP (R02101, EC 2.1.1.45). Catalysed by thymidylate synthase: SD196_01630.
(5) dTMP => dTDP. ATP + dTMP <=> ADP + dTDP (R02094, EC 2.7.4.9). Catalysed by dTMP kinase: tmk (SD196_18555).
(6) dTDP <=> dTTP. ATP + dTDP <=> ADP + dTTP (R02093, EC 2.7.4.6). Catalysed by nucleoside-diphosphate kinase: ndk.

Reaction sequence 3
(1) IMP => Xanthosine 5'-phosphate. IMP + NAD+ + H2O <=> Xanthosine 5'-phosphate + NADH + H+ (R01130, EC 1.1.1.205). Catalysed by IMP dehydrogenase: guaB (SD196_21145).
(2) Xanthosine 5'-phosphate => GMP. ATP + Xanthosine 5'-phosphate + Ammonia <=> AMP + Diphosphate + GMP (R01230, EC 6.3.5.2). Catalysed by GMP synthase (glutamine-hydrolysing): guaA (SD196_21140). Alternatively: ATP + Xanthosine 5'-phosphate + L-Glutamine + H2O <=> AMP + Diphosphate + GMP + L-Glutamate (R01231, EC 6.3.5.2). Catalysed by GMP synthase (glutamine-hydrolysing): guaA.
(3) GMP <=> GDP. ATP + GMP <=> ADP + GDP (R00332, EC 2.7.4.8). Catalysed by guanylate kinase: gmk (SD196_26510).
(4) GDP <=> GTP. ATP + GDP <=> ADP + GTP (R00330, EC 2.7.4.6). Catalysed by nucleoside-diphosphate kinase: ndk.

Reaction sequence 4
(1) UMP <=> UDP. ATP + UMP <=> ADP + UDP (R00158, EC 2.7.4.22). Catalysed by uridylate kinase: pyrH (SD196_20565).
(2) UDP <=> UTP. ATP + UDP <=> ADP + UTP (R00156, EC 2.7.4.6). Catalysed by nucleoside-diphosphate kinase: ndk.
(3) UTP => CTP. ATP + UTP + Ammonia <=> ADP + Orthophosphate + CTP (R00571, EC 6.3.4.2). Catalysed by CTP synthase: SD196_20480. Alternatively: ATP + UTP + L-Glutamine + H2O <=> ADP + Orthophosphate + CTP + L-Glutamate (R00573, EC 6.3.4.2). Catalysed by CTP synthase: SD196_20480.
(4) CTP <=> CDP. ATP + CDP <=> ADP + CTP (R00570, EC 2.7.4.6). Catalysed by nucleoside-diphosphate kinase: ndk.

Reaction sequence 5 (genes listed for only part of it)
(1) AMP => IMP. Reaction R00181. No gene is listed for this step.
(2) IMP => Inosine. IMP + H2O <=> Inosine + Orthophosphate (R01126, EC 3.1.3.5, 3.1.3.-). Catalysed by 5'-nucleotidase: SD196_10640; 5'/3'-nucleotidase: surE (SD196_20420); GMP/IMP 5'-nucleotidase: yrfG (SD196_01685).
(3) From the substrate of step 1: AMP => Adenosine. AMP + H2O <=> Adenosine + Orthophosphate (R00183, EC 3.1.3.5). Catalysed by 5'-nucleotidase: SD196_10640; 5'/3'-nucleotidase: surE.
(4) Adenosine => Inosine. Adenosine + H2O <=> Inosine + Ammonia (R01560, EC 3.5.4.4). Catalysed by purine-nucleoside/S-methyl-5'-thioadenosine phosphorylase / adenosine deaminase: pgeF (SD196_04565).
(5) Inosine <=> Hypoxanthine. Inosine + Orthophosphate <=> Hypoxanthine + alpha-D-Ribose 1-phosphate (R01863, EC 2.4.2.1). Catalysed by purine-nucleoside/S-methyl-5'-thioadenosine phosphorylase / adenosine deaminase: pgeF; purine/pyrimidine-nucleoside phosphorylase: SD196_16670.
(6) Hypoxanthine => Xanthine. Hypoxanthine + NAD+ + H2O <=> Xanthine + NADH + H+ (R01768, EC 1.17.1.4). Catalysed by xanthine dehydrogenase small subunit: xdhA (SD196_00800), xdhA (SD196_17850); xanthine dehydrogenase large subunit: xdhB (SD196_00795), xdhB (SD196_17855).
(7) Xanthine => Urate. Xanthine + NAD+ + H2O <=> Urate + NADH + H+ (R02103, EC 1.17.1.4). Catalysed by xanthine dehydrogenase small subunit: xdhA; xanthine dehydrogenase large subunit: xdhB.

Reaction sequence 6
(1) IMP => N6-(1,2-Dicarboxyethyl)-AMP. GTP + IMP + L-Aspartate <=> GDP + Orthophosphate + N6-(1,2-Dicarboxyethyl)-AMP (R01135, EC 6.3.4.4). Catalysed by adenylosuccinate synthase: SD196_24370.
(2) N6-(1,2-Dicarboxyethyl)-AMP => AMP. N6-(1,2-Dicarboxyethyl)-AMP <=> Fumarate + AMP (R01083, EC 4.3.2.2). Catalysed by adenylosuccinate lyase: purB (SD196_16355).
(3) AMP <=> ADP. ATP + AMP <=> 2 ADP (R00127, EC 2.7.4.3). Catalysed by adenylate kinase: adk (SD196_20730).
(4) ADP <=> ATP. ATP + NDP <=> ADP + Nucleoside triphosphate (R00331, EC 2.7.4.6). Catalysed by nucleoside-diphosphate kinase: ndk.

Reaction sequence 7
(1) GMP => Guanosine. GMP + H2O <=> Guanosine + Orthophosphate (R01227, EC 3.1.3.5, 3.1.3.-). Catalysed by 5'-nucleotidase: SD196_10640; 5'/3'-nucleotidase: surE; GMP/IMP 5'-nucleotidase: yrfG.
(2) Guanosine <=> Guanine. Guanosine + Orthophosphate <=> Guanine + alpha-D-Ribose 1-phosphate (R02147, EC 2.4.2.1). Catalysed by purine-nucleoside/S-methyl-5'-thioadenosine phosphorylase / adenosine deaminase: pgeF; purine/pyrimidine-nucleoside phosphorylase: SD196_16670.
(3) Guanine => Xanthine. Guanine + H2O <=> Xanthine + Ammonia (R01676, EC 3.5.4.3). Catalysed by guanine deaminase: SD196_10235, guaD (SD196_17865).
(4) Xanthine => Urate. Reaction R02103 (xdhA, xdhB), as in step 7 of reaction sequence 5.

Further reactions
- AMP => Adenine. AMP + H2O <=> Adenine + D-Ribose 5-phosphate (R00182, EC 3.2.2.4). Catalysed by AMP nucleosidase: amn (SD196_03710); pyrimidine/purine-5'-nucleotide nucleosidase: ppnN (SD196_06875).
- Adenine <=> AMP. AMP + Diphosphate <=> Adenine + 5-Phospho-alpha-D-ribose 1-diphosphate (R00190, EC 2.4.2.7). Catalysed by adenine phosphoribosyltransferase: SD196_17715.
- Adenine => Hypoxanthine. Adenine + H2O <=> Hypoxanthine + Ammonia (R01244, EC 3.5.4.2). Catalysed by adenine deaminase: SD196_01065.
- Hypoxanthine => IMP. IMP + Diphosphate <=> Hypoxanthine + 5-Phospho-alpha-D-ribose 1-diphosphate (R01132, EC 2.4.2.8). Catalysed by hypoxanthine phosphoribosyltransferase: SD196_22335.
- dGTP => Deoxyguanosine. dGTP + H2O <=> Deoxyguanosine + Triphosphate (R01856, EC 3.1.5.1). Catalysed by dGTPase: SD196_18960.
- dGMP => Deoxyguanosine. dGMP + H2O <=> Deoxyguanosine + Orthophosphate (R01968, EC 3.1.3.5, 3.1.3.89). Catalysed by 5'-nucleotidase: SD196_10640; 5'/3'-nucleotidase: surE; 5'-nucleotidase: SD196_06005.
- Guanine => GMP. GMP + Diphosphate <=> Guanine + 5-Phospho-alpha-D-ribose 1-diphosphate (R01229, EC 2.4.2.22, 2.4.2.8). Catalysed by hypoxanthine phosphoribosyltransferase: SD196_22335; xanthine phosphoribosyltransferase: SD196_26355.
- dGMP <=> dGDP. ATP + dGMP <=> ADP + dGDP (R02090, EC 2.7.4.8). Catalysed by guanylate kinase: gmk.
- CMP => Cytosine. CMP + H2O <=> Cytosine + D-Ribose 5-phosphate (R00510, EC 3.2.2.10). Catalysed by pyrimidine/purine-5'-nucleotide nucleosidase: ppnN.
- Cytosine => Uracil. Cytosine + H2O <=> Uracil + Ammonia (R00974, EC 3.5.4.1). Catalysed by cytosine/creatinine deaminase: codA (SD196_11675).
- Uracil => UMP. UMP + Diphosphate <=> Uracil + 5-Phospho-alpha-D-ribose 1-diphosphate (R00966, EC 2.4.2.9). Catalysed by uracil phosphoribosyltransferase: upp (SD196_22340); pyrimidine operon attenuation protein / uracil phosphoribosyltransferase: pyrR (SD196_01940).
- UMP => Uridine. UMP + H2O <=> Uridine + Orthophosphate (R00963, EC 3.1.3.5). Catalysed by 5'-nucleotidase: SD196_10640; 5'/3'-nucleotidase: surE.
- UMP => Uracil. UMP + H2O <=> Uracil + D-Ribose 5-phosphate (R12955, EC 3.2.2.10). Catalysed by pyrimidine/purine-5'-nucleotide nucleosidase: ppnN.
- Uridine <=> Uracil. Uridine + Orthophosphate <=> Uracil + alpha-D-Ribose 1-phosphate (R01876, EC 2.4.2.2). Catalysed by purine/pyrimidine-nucleoside phosphorylase: SD196_16670.
- CMP => Cytidine. CMP + H2O <=> Cytidine + Orthophosphate (R00511, EC 3.1.3.5). Catalysed by 5'-nucleotidase: SD196_10640; 5'/3'-nucleotidase: surE.
- CMP <=> CDP. ATP + CMP <=> ADP + CDP (R00512, EC 2.7.4.25). Catalysed by CMP/dCMP kinase: cmk (SD196_08465).
- Cytidine <=> Cytosine. Cytidine + Orthophosphate <=> Cytosine + alpha-D-Ribose 1-phosphate (R02296, EC 2.4.2.2). Catalysed by purine/pyrimidine-nucleoside phosphorylase: SD196_16670.
- dUMP => dUDP. ATP + dUMP <=> ADP + dUDP (R02098, EC 2.7.4.9). Catalysed by dTMP kinase: tmk.
- dUMP => Deoxyuridine. dUMP + H2O <=> Deoxyuridine + Orthophosphate (R02102, EC 3.1.3.5, 3.1.3.89). Catalysed by 5'-nucleotidase: SD196_10640; 5'/3'-nucleotidase: surE; 5'-nucleotidase: SD196_06005.
- dCMP => Deoxycytidine. dCMP + H2O <=> Deoxycytidine + Orthophosphate (R01664, EC 3.1.3.5, 3.1.3.89). Catalysed by 5'-nucleotidase: SD196_10640; 5'/3'-nucleotidase: surE; 5'-nucleotidase: SD196_06005.
- dCMP <=> dCDP. ATP + dCMP <=> ADP + dCDP (R01665, EC 2.7.4.25). Catalysed by CMP/dCMP kinase: cmk.
- dCTP => dUTP. dCTP + H2O <=> dUTP + Ammonia (R02325, EC 3.5.4.13). Catalysed by dCTP deaminase: dcd (SD196_06950).
- dTMP => Thymidine. dTMP + H2O <=> Thymidine + Orthophosphate (R01569, EC 3.1.3.5, 3.1.3.89). Catalysed by 5'-nucleotidase: SD196_10640; 5'/3'-nucleotidase: surE; 5'-nucleotidase: SD196_06005.
- dTMP => Thymine. dTMP + H2O <=> Thymine + 2-Deoxy-D-ribose 1-phosphate (R12956, EC 3.2.2.10). Catalysed by pyrimidine/purine-5'-nucleotide nucleosidase: ppnN.
- Thymidine <=> Thymine. Thymidine + Orthophosphate <=> Thymine + 2-Deoxy-D-ribose 1-phosphate (R01570, EC 2.4.2.2). Catalysed by purine/pyrimidine-nucleoside phosphorylase: SD196_16670.
- dTTP => dTMP. dTTP + H2O <=> dTMP + Diphosphate (R11323, EC 3.6.1.9, 3.6.1.-). Catalysed by nucleoside triphosphate diphosphatase: mazG (SD196_20195); nucleoside triphosphate pyrophosphatase: SD196_05125.
- Adenosine <=> Adenine. Adenosine + Orthophosphate <=> Adenine + alpha-D-Ribose 1-phosphate (R01561, EC 2.4.2.1). Catalysed by purine-nucleoside/S-methyl-5'-thioadenosine phosphorylase / adenosine deaminase: pgeF; purine/pyrimidine-nucleoside phosphorylase: SD196_16670.
- Xanthine => Xanthosine 5'-phosphate. Xanthosine 5'-phosphate + Diphosphate <=> Xanthine + 5-Phospho-alpha-D-ribose 1-diphosphate (R02142, EC 2.4.2.22, 2.4.2.8). Catalysed by hypoxanthine phosphoribosyltransferase: SD196_22335; xanthine phosphoribosyltransferase: SD196_26355.
- Xanthosine 5'-phosphate => Xanthosine. Xanthosine 5'-phosphate + H2O <=> Xanthosine + Orthophosphate (R02719, EC 3.1.3.5). Catalysed by 5'-nucleotidase: SD196_10640; 5'/3'-nucleotidase: surE.
- Xanthosine <=> Xanthine. Xanthosine + Orthophosphate <=> Xanthine + alpha-D-Ribose 1-phosphate (R02297, EC 2.4.2.1). Catalysed by purine/pyrimidine-nucleoside phosphorylase: SD196_16670.
- ATP => AMP. ATP + H2O <=> AMP + Diphosphate (R00087, EC 3.6.1.9). Catalysed by nucleoside triphosphate diphosphatase: mazG.
- GTP => GMP. GTP + H2O <=> GMP + Diphosphate (R00426, EC 3.6.1.9). Catalysed by nucleoside triphosphate diphosphatase: mazG.
- UTP => UMP. UTP + H2O <=> UMP + Diphosphate (R00662, EC 3.6.1.9, 3.6.1.-). Catalysed by nucleoside triphosphate diphosphatase: mazG; nucleoside triphosphate pyrophosphatase: SD196_05125; UTP pyrophosphatase: SD196_24905.
- CTP => CMP. CTP + H2O <=> CMP + Diphosphate (R00515, EC 3.6.1.9, 3.6.1.-). Catalysed by nucleoside triphosphate diphosphatase: mazG; nucleoside triphosphate pyrophosphatase: SD196_05125.
- XTP => Xanthosine 5'-phosphate. XTP + H2O <=> Xanthosine 5'-phosphate + Diphosphate (R02720, EC 3.6.1.66). Catalysed by XTP/dITP diphosphohydrolase: rdgB (SD196_01860).
- dIDP <=> dITP. ATP + dIDP <=> ADP + dITP (R03530, EC 2.7.4.6). Catalysed by nucleoside-diphosphate kinase: ndk.
- dITP => 2'-Deoxyinosine 5'-phosphate. dITP + H2O <=> 2'-Deoxyinosine 5'-phosphate + Diphosphate (R03531, EC 3.6.1.66). Catalysed by XTP/dITP diphosphohydrolase: rdgB.
- 2'-Deoxyinosine 5'-phosphate => Deoxyinosine. 2'-Deoxyinosine 5'-phosphate + H2O <=> Deoxyinosine + Orthophosphate (R12958, EC 3.1.3.5, 3.1.3.89). Catalysed by 5'-nucleotidase: SD196_10640; 5'/3'-nucleotidase: surE; 5'-nucleotidase: SD196_06005.
- IDP <=> ITP. ATP + IDP <=> ADP + ITP (R00722, EC 2.7.4.6). Catalysed by nucleoside-diphosphate kinase: ndk.
- dAMP <=> dADP. ATP + dAMP <=> ADP + dADP (R01547, EC 2.7.4.3). Catalysed by adenylate kinase: adk.
- dAMP => Deoxyadenosine. dAMP + H2O <=> Deoxyadenosine + Orthophosphate (R02088, EC 3.1.3.5, 3.1.3.89). Catalysed by 5'-nucleotidase: SD196_10640; 5'/3'-nucleotidase: surE; 5'-nucleotidase: SD196_06005.

Name of this pathway: Nucleotide metabolism - Pseudomonas sp. W03
KEGG pathway pswo01232
Class: Pathway map

Modules complete in this genome
- Adenine ribonucleotide biosynthesis, IMP => ADP,ATP (M00049)
- Guanine ribonucleotide biosynthesis, IMP => GDP,GTP (M00050)
- Pyrimidine ribonucleotide biosynthesis, UMP => UDP/UTP,CDP/CTP (M00052)
- Deoxyribonucleotide biosynthesis, ADP/GDP/CDP/UDP => dATP/dGTP/dCTP/dUTP (M00053)
- Pyrimidine deoxyribonucleotide biosynthesis, UDP => dTTP (M00938)
- Guanine ribonucleotide degradation, GMP => Urate (M00959)
- Adenine ribonucleotide degradation, AMP => Urate (M00958)
